A KEGG organism pathway
Organism: Priestia flexa (Prokaryotes > Bacteria > Bacilli > Priestia) (part 2 of 2)
Genes are placed on KEGG's reference pathway by orthology. The organism may not use every step.

[Further reactions]
* Pyruvate <=> Acetyl-CoA. Pyruvate + CoA + NAD+ <=> Acetyl-CoA + CO2 + NADH + H+ (R00209, EC 1.2.1.104). Catalysed by pyruvate dehydrogenase E1 component subunit alpha: BC359_14295; pyruvate dehydrogenase E1 component subunit beta: BC359_14290; dihydrolipoyl dehydrogenase: BC359_14280; pyruvate dehydrogenase E2 component (dihydrolipoyllysine-residue acetyltransferase): BC359_14285.
* Succinate semialdehyde <=> Succinate. Succinate semialdehyde + NAD+ + H2O <=> Succinate + NADH + H+ (R00713, EC 1.2.1.16). Catalysed by succinate-semialdehyde dehydrogenase / glutarate-semialdehyde dehydrogenase: gabD.
* Succinate semialdehyde <=> Succinate. Succinate semialdehyde + NADP+ + H2O <=> Succinate + NADPH + H+ (R00714, EC 1.2.1.16, 1.2.1.79). Catalysed by succinate-semialdehyde dehydrogenase / glutarate-semialdehyde dehydrogenase: gabD.
* (S)-3-Hydroxybutanoyl-CoA <=> Acetoacetyl-CoA. (S)-3-Hydroxybutanoyl-CoA + NADP+ <=> Acetoacetyl-CoA + NADPH + H+ (R01976, EC 1.1.1.157). Catalysed by 3-hydroxybutyryl-CoA dehydrogenase: BC359_01790, BC359_10955.
* L-Glutamate <=> L-Glutamine. 2 L-Glutamate + NADP+ <=> L-Glutamine + 2-Oxoglutarate + NADPH + H+ (R00114, EC 1.4.1.13). Catalysed by glutamate synthase (NADPH) large chain: BC359_12880; glutamate synthase (NADPH) small chain: BC359_12875.
* L-Glutamate <=> 2-Oxoglutarate. L-Glutamate + NAD+ + H2O <=> 2-Oxoglutarate + Ammonia + NADH + H+ (R00243, EC 1.4.1.2). Catalysed by glutamate dehydrogenase: BC359_05975.
* 2-Oxoglutarate <=> Succinyl-CoA. 2-Oxoglutarate + CoA + NAD+ <=> Succinyl-CoA + CO2 + NADH + H+ (R08549, EC 1.2.1.105). Catalysed by 2-oxoglutarate dehydrogenase E1 component: BC359_10035; dihydrolipoyl dehydrogenase: BC359_14280; 2-oxoglutarate dehydrogenase E2 component (dihydrolipoamide succinyltransferase): BC359_10040.
* 4-Aminobutanoate <=> Succinate semialdehyde. 4-Aminobutanoate + 2-Oxoglutarate <=> Succinate semialdehyde + L-Glutamate (R01648, EC 2.6.1.19). Catalysed by 4-aminobutyrate aminotransferase: BC359_16025; 4-aminobutyrate aminotransferase / (S)-3-amino-2-methylpropionate transaminase / 5-aminovalerate transaminase: BC359_07675.
* L-Glutamyl-tRNA(Glu) <=> (S)-4-Amino-5-oxopentanoate. L-Glutamyl-tRNA(Glu) + NADPH + H+ <=> (S)-4-Amino-5-oxopentanoate + tRNA(Glu) + NADP+ (R04109, EC 1.2.1.70). Catalysed by glutamyl-tRNA reductase: BC359_04270.
* (S)-4-Amino-5-oxopentanoate <=> 5-Aminolevulinate. 5-Aminolevulinate <=> (S)-4-Amino-5-oxopentanoate (R02272, EC 5.4.3.8). Catalysed by glutamate-1-semialdehyde 2,1-aminomutase: BC359_18360.
* 5-Aminolevulinate <=> Porphobilinogen. 2 5-Aminolevulinate <=> Porphobilinogen + 2 H2O (R00036, EC 4.2.1.24). Catalysed by porphobilinogen synthase: BC359_04290.
* Porphobilinogen <=> Hydroxymethylbilane. 4 Porphobilinogen + H2O <=> Hydroxymethylbilane + 4 Ammonia (R00084, EC 2.5.1.61). Catalysed by hydroxymethylbilane synthase: BC359_04280.
* Hydroxymethylbilane <=> Uroporphyrinogen III. Hydroxymethylbilane <=> Uroporphyrinogen III + H2O (R03165, EC 4.2.1.75). Catalysed by uroporphyrinogen-III synthase: BC359_04285, BC359_07390, BC359_11470.
* Uroporphyrinogen III <=> Precorrin 2. 2 S-Adenosyl-L-methionine + Uroporphyrinogen III <=> 2 S-Adenosyl-L-homocysteine + Precorrin 2 (R03194, EC 2.1.1.107). Catalysed by uroporphyrin-III C-methyltransferase: BC359_03105, BC359_11855, BC359_16460.
* Isocitrate <=> Glyoxylate. Isocitrate <=> Succinate + Glyoxylate (R00479, EC 4.1.3.1). Catalysed by isocitrate/methylisocitrate lyase: BC359_17200.
* 3-Phospho-D-glycerate <=> 3-Phosphonooxypyruvate. 3-Phospho-D-glycerate + NAD+ <=> 3-Phosphonooxypyruvate + NADH + H+ (R01513, EC 1.1.1.95). Catalysed by D-3-phosphoglycerate dehydrogenase / 2-oxoglutarate reductase: BC359_05925.
* Glycerone phosphate <=> Methylglyoxal. Glycerone phosphate <=> Methylglyoxal + Orthophosphate (R01016, EC 4.2.3.3). Catalysed by methylglyoxal synthase: BC359_14105.
* D-Ribose 5-phosphate <=> 5-Phospho-alpha-D-ribose 1-diphosphate. ATP + D-Ribose 5-phosphate <=> AMP + 5-Phospho-alpha-D-ribose 1-diphosphate (R01049, EC 2.7.6.1). Catalysed by ribose-phosphate pyrophosphokinase: BC359_00640.
* D-Lysine <=> 6-Amino-2-oxohexanoate. D-Lysine + 2-Oxo acid <=> 6-Amino-2-oxohexanoate + D-Amino acid (R02851, EC 2.6.1.21). Catalysed by D-alanine transaminase: BC359_07890.
* L-Serine <=> O-Acetyl-L-serine. L-Serine + Acetyl-CoA <=> O-Acetyl-L-serine + CoA (R00586, EC 2.3.1.30). Catalysed by serine O-acetyltransferase: BC359_00415.
* Hydrogen sulfide + O-Acetyl-L-serine <=> Acetate + L-Cysteine. O-Acetyl-L-serine + Hydrogen sulfide <=> L-Cysteine + Acetate (R00897, EC 2.5.1.47). Catalysed by cysteine synthase: BC359_00525, BC359_03535.
* L-Serine <=> 5,10-Methylenetetrahydromethanopterin. L-Serine + 5,6,7,8-Tetrahydromethanopterin <=> 5,10-Methylenetetrahydromethanopterin + Glycine + H2O (R09099, EC 2.1.2.1). Catalysed by glycine hydroxymethyltransferase: BC359_01915.
* 2-Phospho-D-glycerate <=> 3-Phospho-D-glycerate (R01518, EC 5.4.2.11, 5.4.2.12). Catalysed by 2,3-bisphosphoglycerate-dependent phosphoglycerate mutase: BC359_10700; 2,3-bisphosphoglycerate-independent phosphoglycerate mutase: BC359_02510.
* alpha-D-Glucose 6-phosphate <=> beta-D-Fructose 6-phosphate (R02740, EC 5.3.1.9). Catalysed by glucose-6-phosphate isomerase: BC359_03050.
* 2,3-Dihydroxytoluene <=> 2-Hydroxy-6-keto-2,4-heptadienoate. 2,3-Dihydroxytoluene + Oxygen <=> 2-Hydroxy-6-keto-2,4-heptadienoate (R04089, EC 1.13.11.2). Catalysed by catechol 2,3-dioxygenase: BC359_08145.
* S-(Hydroxymethyl)glutathione <=> S-Formylglutathione. S-(Hydroxymethyl)glutathione + NAD+ <=> S-Formylglutathione + NADH + H+ (R06983, EC 1.1.1.284). Catalysed by S-(hydroxymethyl)glutathione dehydrogenase / alcohol dehydrogenase: BC359_15065, BC359_15365.
* D-Gluconic acid <=> 6-Phospho-D-gluconate. ATP + D-Gluconic acid <=> ADP + 6-Phospho-D-gluconate (R01737, EC 2.7.1.12). Catalysed by gluconokinase: BC359_16570.
* L-Aspartate 4-semialdehyde <=> (2S,4S)-4-Hydroxy-2,3,4,5-tetrahydrodipicolinate. L-Aspartate 4-semialdehyde + Pyruvate <=> (2S,4S)-4-Hydroxy-2,3,4,5-tetrahydrodipicolinate + H2O (R10147, EC 4.3.3.7). Catalysed by 4-hydroxy-tetrahydrodipicolinate synthase: BC359_07080, BC359_18840.
* L-2,4-Diaminobutanoate <=> 1,3-Diaminopropane. L-2,4-Diaminobutanoate <=> 1,3-Diaminopropane + CO2 (R07650, EC 4.1.1.86). Catalysed by L-2,4-diaminobutyrate decarboxylase: BC359_07725.
* 3-Hydroxypimeloyl-CoA <=> 3-Oxopimeloyl-CoA. 3-Hydroxypimeloyl-CoA + NAD+ <=> 3-Oxopimeloyl-CoA + NADH + H+ (R05305, EC 1.1.1.35). Catalysed by 3-hydroxyacyl-CoA dehydrogenase: BC359_02600.
* 3-Oxopimeloyl-CoA <=> Glutaryl-CoA. 3-Oxopimeloyl-CoA + CoA <=> Glutaryl-CoA + Acetyl-CoA (R05586, EC 2.3.1.16). Catalysed by acetyl-CoA acyltransferase: BC359_02605.
* Urate <=> 5-Hydroxyisourate. Urate + Oxygen + H2O <=> 5-Hydroxyisourate + Hydrogen peroxide (R02106, EC 1.7.3.3). Catalysed by urate oxidase / 2-oxo-4-hydroxy-4-carboxy-5-ureidoimidazoline decarboxylase: BC359_11590.
* 5-Hydroxyisourate <=> 5-Hydroxy-2-oxo-4-ureido-2,5-dihydro-1H-imidazole-5-carboxylate. 5-Hydroxyisourate + H2O <=> 5-Hydroxy-2-oxo-4-ureido-2,5-dihydro-1H-imidazole-5-carboxylate (R06601, EC 3.5.2.17). Catalysed by 5-hydroxyisourate hydrolase: BC359_11595.
* 5-Hydroxy-2-oxo-4-ureido-2,5-dihydro-1H-imidazole-5-carboxylate <=> (S)-Allantoin. 5-Hydroxy-2-oxo-4-ureido-2,5-dihydro-1H-imidazole-5-carboxylate <=> (S)-Allantoin + CO2 (R06604, EC 4.1.1.97). Catalysed by urate oxidase / 2-oxo-4-hydroxy-4-carboxy-5-ureidoimidazoline decarboxylase: BC359_11590.
* (S)-Allantoin <=> Allantoate. (S)-Allantoin + H2O <=> Allantoate (R02425, EC 3.5.2.5). Catalysed by allantoinase: BC359_12980.
* Urea <=> HCO3- + Ammonia. Urea + 2 H2O <=> HCO3- + 2 Ammonia (R13420, EC 3.5.1.5). Catalysed by urease subunit alpha: BC359_09780; urease subunit beta: BC359_09775; urease subunit gamma: BC359_09770.
* Ammonia <=> L-Glutamine. ATP + L-Glutamate + Ammonia <=> ADP + Orthophosphate + L-Glutamine (R00253, EC 6.3.1.2). Catalysed by glutamine synthetase: BC359_07295.
* Allantoate <=> (S)-Ureidoglycine. Allantoate + H2O <=> (S)-Ureidoglycine + Ammonia + CO2 (R02423, EC 3.5.3.9). Catalysed by allantoate deiminase: BC359_07365.
* 1,3,7-Trimethyluric acid <=> 3,6,8-Trimethylallantoin. 1,3,7-Trimethyluric acid + Oxygen + 2 H2O <=> 3,6,8-Trimethylallantoin + CO2 + Hydrogen peroxide (R07981, EC 1.7.3.3). Catalysed by urate oxidase / 2-oxo-4-hydroxy-4-carboxy-5-ureidoimidazoline decarboxylase: BC359_11590.
* Acrylic acid <=> Acrylamide. Acrylic acid + Ammonia <=> Acrylamide + H2O (R05551, EC 3.5.1.4). Catalysed by amidase: BC359_15745.
* 3'-Phosphoadenylyl sulfate <=> Adenylyl sulfate. 3'-Phosphoadenylyl sulfate + H2O <=> Adenylyl sulfate + Orthophosphate (R00508, EC 3.1.3.7). Catalysed by bifunctional oligoribonuclease and PAP phosphatase NrnA: BC359_03825.
* O-Succinyl-L-homoserine + Hydrogen sulfide <=> L-Homocysteine + Succinate (R01288, EC 2.5.1.48). Catalysed by cystathionine gamma-synthase: BC359_13975.
* Parapyruvate <=> Pyruvate. Parapyruvate <=> 2 Pyruvate (R00008, EC 4.1.3.17). Catalysed by 4-hydroxy-4-methyl-2-oxoglutarate aldolase: BC359_11360.
* D-Glucose 1-phosphate <=> UDP-glucose. UTP + D-Glucose 1-phosphate <=> Diphosphate + UDP-glucose (R00289, EC 2.7.7.9). Catalysed by UTP--glucose-1-phosphate uridylyltransferase: BC359_02080, BC359_12805, BC359_15485.
* UDP-glucose <=> UDP-glucuronate. UDP-glucose + H2O + 2 NAD+ <=> UDP-glucuronate + 2 NADH + 2 H+ (R00286, EC 1.1.1.22). Catalysed by UDPglucose 6-dehydrogenase: BC359_15445.
* 4-Carboxy-4-hydroxy-2-oxoadipate <=> Pyruvate + Oxaloacetate. 4-Carboxy-4-hydroxy-2-oxoadipate <=> Oxaloacetate + Pyruvate (R00350, EC 4.1.3.17). Catalysed by 4-hydroxy-4-methyl-2-oxoglutarate aldolase: BC359_11360.
* Ethanol <=> Acetaldehyde. Ethanol + NAD+ <=> Acetaldehyde + NADH + H+ (R00754, EC 1.1.1.1). Catalysed by S-(hydroxymethyl)glutathione dehydrogenase / alcohol dehydrogenase: BC359_15065, BC359_15365.
* D-Fructose 1-phosphate <=> Glycerone phosphate. D-Fructose 1-phosphate <=> Glycerone phosphate + D-Glyceraldehyde (R02568, EC 4.1.2.13). Catalysed by fructose-bisphosphate aldolase, class II: BC359_01835.
* alpha-D-Glucose <=> beta-D-Glucose (R01602, EC 5.1.3.3). Catalysed by aldose 1-epimerase: BC359_19055.
* beta-D-Glucose <=> D-Glucono-1,5-lactone. beta-D-Glucose + NAD+ <=> D-Glucono-1,5-lactone + NADH + H+ (R01520, EC 1.1.1.47). Catalysed by glucose 1-dehydrogenase: BC359_14435.
* beta-D-Glucose <=> D-Glucono-1,5-lactone. beta-D-Glucose + NADP+ <=> D-Glucono-1,5-lactone + NADPH + H+ (R01521, EC 1.1.1.47). Catalysed by glucose 1-dehydrogenase: BC359_14435.
* beta-D-Glucose <=> beta-D-Glucose 6-phosphate. ATP + beta-D-Glucose <=> ADP + beta-D-Glucose 6-phosphate (R01600, EC 2.7.1.2). Catalysed by glucokinase: BC359_05220.
* alpha-D-Glucose <=> alpha-D-Glucose 6-phosphate. ATP + alpha-D-Glucose <=> ADP + alpha-D-Glucose 6-phosphate (R01786, EC 2.7.1.2). Catalysed by glucokinase: BC359_05220.
* D-Glucose 1-phosphate <=> alpha-D-Glucose 6-phosphate (R00959, EC 5.4.2.2). Catalysed by phosphoglucomutase: BC359_15425, BC359_17835.
* myo-Inositol <=> 2,4,6/3,5-Pentahydroxycyclohexanone. myo-Inositol + NAD+ <=> 2,4,6/3,5-Pentahydroxycyclohexanone + NADH + H+ (R01183, EC 1.1.1.18). Catalysed by myo-inositol 2-dehydrogenase / D-chiro-inositol 1-dehydrogenase: BC359_15700, BC359_15710.
* 2,4,6/3,5-Pentahydroxycyclohexanone <=> 3D-3,5/4-Trihydroxycyclohexane-1,2-dione. 2,4,6/3,5-Pentahydroxycyclohexanone <=> 3D-3,5/4-Trihydroxycyclohexane-1,2-dione + H2O (R02782, EC 4.2.1.44). Catalysed by inosose dehydratase: BC359_10190, BC359_15680.
* 3D-3,5/4-Trihydroxycyclohexane-1,2-dione <=> 5-Deoxy-D-glucuronate. 3D-3,5/4-Trihydroxycyclohexane-1,2-dione + H2O <=> 5-Deoxy-D-glucuronate (R08603, EC 3.7.1.22). Catalysed by 3D-(3,5/4)-trihydroxycyclohexane-1,2-dione acylhydrolase (decyclizing): BC359_15685.
* 5-Deoxy-D-glucuronate <=> 2-Deoxy-5-keto-D-gluconic acid (R08503, EC 5.3.1.30). Catalysed by 5-deoxy-glucuronate isomerase: BC359_15675.
* 2-Deoxy-5-keto-D-gluconic acid <=> 2-Deoxy-5-keto-D-gluconic acid 6-phosphate. 2-Deoxy-5-keto-D-gluconic acid + ATP <=> 2-Deoxy-5-keto-D-gluconic acid 6-phosphate + ADP (R05661, EC 2.7.1.92). Catalysed by 5-dehydro-2-deoxygluconokinase: BC359_15695.
* L-Homoserine <=> O-Phospho-L-homoserine. ATP + L-Homoserine <=> ADP + O-Phospho-L-homoserine (R01771, EC 2.7.1.39). Catalysed by homoserine kinase: BC359_02780.
* O-Phospho-L-homoserine <=> L-Threonine. O-Phospho-L-homoserine + H2O <=> L-Threonine + Orthophosphate (R01466, EC 4.2.3.1). Catalysed by threonine synthase: BC359_02775, BC359_20745.
* L-Homoserine <=> L-Aspartate 4-semialdehyde. L-Homoserine + NAD+ <=> L-Aspartate 4-semialdehyde + NADH + H+ (R01773, EC 1.1.1.3). Catalysed by homoserine dehydrogenase: BC359_02770.
* L-Homoserine <=> L-Aspartate 4-semialdehyde. L-Homoserine + NADP+ <=> L-Aspartate 4-semialdehyde + NADPH + H+ (R01775, EC 1.1.1.3). Catalysed by homoserine dehydrogenase: BC359_02770.
* L-Homoserine <=> O-Succinyl-L-homoserine. Succinyl-CoA + L-Homoserine <=> CoA + O-Succinyl-L-homoserine (R01777, EC 2.3.1.46). Catalysed by homoserine O-succinyltransferase/O-acetyltransferase: BC359_13310.
* (S)-Lactaldehyde <=> (S)-Lactate. (S)-Lactaldehyde + NAD+ + H2O <=> (S)-Lactate + NADH + H+ (R01446, EC 1.2.1.22). Catalysed by lactaldehyde dehydrogenase / glycolaldehyde dehydrogenase: BC359_12855.
* (S)-Lactate <=> Pyruvate. (S)-Lactate + NAD+ <=> Pyruvate + NADH + H+ (R00703, EC 1.1.1.27). Catalysed by L-lactate dehydrogenase: BC359_05505, BC359_09045.
* N-Succinyl-LL-2,6-diaminoheptanedioate <=> LL-2,6-Diaminoheptanedioate. N-Succinyl-LL-2,6-diaminoheptanedioate + H2O <=> Succinate + LL-2,6-Diaminoheptanedioate (R02734, EC 3.5.1.18). Catalysed by succinyl-diaminopimelate desuccinylase: BC359_03530.
* LL-2,6-Diaminoheptanedioate <=> meso-2,6-Diaminoheptanedioate (R02735, EC 5.1.1.7). Catalysed by diaminopimelate epimerase: BC359_02810.
* D-Fructose <=> D-Fructose 1-phosphate. Protein N(pi)-phospho-L-histidine + D-Fructose <=> Protein histidine + D-Fructose 1-phosphate (R03232, EC 2.7.1.202). Catalysed by fructose PTS system EIIBC or EIIC component: BC359_12710.
* D-Allose 6-phosphate <=> D-Allulose 6-phosphate (R09030, EC 5.3.1.6). Catalysed by ribose 5-phosphate isomerase B: BC359_01905.
* 3-Hydroxy-3-(4-methylpent-3-en-1-yl)glutaryl-CoA <=> 7-Methyl-3-oxo-6-octenoyl-CoA. 3-Hydroxy-3-(4-methylpent-3-en-1-yl)glutaryl-CoA <=> 7-Methyl-3-oxo-6-octenoyl-CoA + Acetate (R08090, EC 4.1.3.4). Catalysed by hydroxymethylglutaryl-CoA lyase: BC359_05705.
* 7-Methyl-3-oxo-6-octenoyl-CoA <=> 5-Methylhex-4-enoyl-CoA + Acetyl-CoA. 7-Methyl-3-oxo-6-octenoyl-CoA + CoA <=> 5-Methylhex-4-enoyl-CoA + Acetyl-CoA (R08091, EC 2.3.1.16). Catalysed by acetyl-CoA acyltransferase: BC359_02605.
* 5-Methyl-3-oxo-4-hexenoyl-CoA <=> 3-Methylcrotonyl-CoA. 5-Methyl-3-oxo-4-hexenoyl-CoA + CoA <=> 3-Methylcrotonyl-CoA + Acetyl-CoA (R08095, EC 2.3.1.16). Catalysed by acetyl-CoA acyltransferase: BC359_02605.
* O-Phospho-L-serine <=> 3-Phosphonooxypyruvate. O-Phospho-L-serine + 2-Oxoglutarate <=> 3-Phosphonooxypyruvate + L-Glutamate (R04173, EC 2.6.1.52). Catalysed by phosphoserine aminotransferase: BC359_17590.
* 2,3,4,5-Tetrahydrodipicolinate <=> (2S,4S)-4-Hydroxy-2,3,4,5-tetrahydrodipicolinate. 2,3,4,5-Tetrahydrodipicolinate + NAD+ + H2O <=> (2S,4S)-4-Hydroxy-2,3,4,5-tetrahydrodipicolinate + NADH + H+ (R04198, EC 1.17.1.8). Catalysed by 4-hydroxy-tetrahydrodipicolinate reductase: BC359_14110.
* 2,3,4,5-Tetrahydrodipicolinate <=> (2S,4S)-4-Hydroxy-2,3,4,5-tetrahydrodipicolinate. 2,3,4,5-Tetrahydrodipicolinate + NADP+ + H2O <=> (2S,4S)-4-Hydroxy-2,3,4,5-tetrahydrodipicolinate + NADPH + H+ (R04199, EC 1.17.1.8). Catalysed by 4-hydroxy-tetrahydrodipicolinate reductase: BC359_14110.
* N-Succinyl-LL-2,6-diaminoheptanedioate <=> N-Succinyl-2-L-amino-6-oxoheptanedioate. N-Succinyl-LL-2,6-diaminoheptanedioate + 2-Oxoglutarate <=> N-Succinyl-2-L-amino-6-oxoheptanedioate + L-Glutamate (R04475, EC 2.6.1.17). Catalysed by acetylornithine/N-succinyldiaminopimelate aminotransferase: BC359_16945.
* 3-Sulfocatechol <=> 2-Hydroxymuconate. 3-Sulfocatechol + Oxygen + H2O <=> 2-Hydroxymuconate + Sulfite (R07795, EC 1.13.11.2). Catalysed by catechol 2,3-dioxygenase: BC359_08145.
* Chloroacetaldehyde <=> Chloroacetic acid. Chloroacetaldehyde + NAD+ + H2O <=> Chloroacetic acid + NADH + H+ (R05286, EC 1.2.1.3). Catalysed by aldehyde dehydrogenase (NAD+): BC359_12665, BC359_13045.
* Chloroacetic acid <=> Glycolate. Chloroacetic acid + H2O <=> Glycolate + Hydrochloric acid (R05287, EC 3.8.1.2). Catalysed by 2-haloacid dehalogenase: BC359_15805.
* trans-3-Chloro-2-propene-1-ol <=> trans-3-Chloroallyl aldehyde. trans-3-Chloro-2-propene-1-ol + NAD+ <=> trans-3-Chloroallyl aldehyde + NADH + H+ (R05233, EC 1.1.1.1). Catalysed by S-(hydroxymethyl)glutathione dehydrogenase / alcohol dehydrogenase: BC359_15065, BC359_15365.
* trans-3-Chloroallyl aldehyde <=> trans-3-Chloroacrylic acid. trans-3-Chloroallyl aldehyde + H2O <=> trans-3-Chloroacrylic acid + 2 H+ (R05237, EC 1.2.1.3). Catalysed by aldehyde dehydrogenase (NAD+): BC359_12665, BC359_13045.
* cis-3-Chloro-2-propene-1-ol <=> cis-3-Chloroallyl aldehyde. cis-3-Chloro-2-propene-1-ol + NAD+ <=> cis-3-Chloroallyl aldehyde + NADH + H+ (R05234, EC 1.1.1.1). Catalysed by S-(hydroxymethyl)glutathione dehydrogenase / alcohol dehydrogenase: BC359_15065, BC359_15365.
* cis-3-Chloroallyl aldehyde <=> cis-3-Chloroacrylic acid. cis-3-Chloroallyl aldehyde + H2O <=> cis-3-Chloroacrylic acid + 2 H+ (R05238, EC 1.2.1.3). Catalysed by aldehyde dehydrogenase (NAD+): BC359_12665, BC359_13045.
* 3-Vinylcatechol <=> 2-Hydroxy-6-oxoocta-2,4,7-trienoate. 3-Vinylcatechol + Oxygen <=> 2-Hydroxy-6-oxoocta-2,4,7-trienoate (R05404, EC 1.13.11.2). Catalysed by catechol 2,3-dioxygenase: BC359_08145.
* Benzoylacetyl-CoA <=> Benzoyl-CoA. Benzoylacetyl-CoA + CoA <=> Benzoyl-CoA + Acetyl-CoA (R05506, EC 2.3.1.16). Catalysed by acetyl-CoA acyltransferase: BC359_02605.
* 4-Chlorocatechol <=> 5-Chloro-2-hydroxymuconic semialdehyde. 4-Chlorocatechol + Oxygen <=> 5-Chloro-2-hydroxymuconic semialdehyde (R05406, EC 1.13.11.2). Catalysed by catechol 2,3-dioxygenase: BC359_08145.
* 1-Hydroxymethylnaphthalene <=> 1-Naphthaldehyde. 1-Hydroxymethylnaphthalene + NAD+ <=> 1-Naphthaldehyde + NADH + H+ (R06917, EC 1.1.1.1). Catalysed by S-(hydroxymethyl)glutathione dehydrogenase / alcohol dehydrogenase: BC359_15065, BC359_15365.
* (2-Naphthyl)methanol <=> 2-Naphthaldehyde. (2-Naphthyl)methanol + NAD+ <=> 2-Naphthaldehyde + NADH + H+ (R06927, EC 1.1.1.1). Catalysed by S-(hydroxymethyl)glutathione dehydrogenase / alcohol dehydrogenase: BC359_15065, BC359_15365.
* 2-Phenylacetamide <=> Phenylacetic acid. 2-Phenylacetamide + H2O <=> Phenylacetic acid + Ammonia (R02540, EC 3.5.1.4). Catalysed by amidase: BC359_15745.
* Phenylacetonitrile <=> Phenylacetic acid. Phenylacetonitrile + 2 H2O <=> Phenylacetic acid + Ammonia (R07855, EC 3.5.5.1). Catalysed by nitrilase: BC359_07360, BC359_18825.
* 3-Hydroxy-5-oxohexanoate <=> 3-Hydroxy-5-oxohexanoyl-CoA. 3-Hydroxy-5-oxohexanoate + Acetyl-CoA <=> 3-Hydroxy-5-oxohexanoyl-CoA + Acetate (R07832, EC 2.8.3.8). Catalysed by acetate CoA/acetoacetate CoA-transferase beta subunit: BC359_07865.
* Benzonitrile <=> Benzoate. Benzonitrile + 2 H2O <=> Benzoate + Ammonia (R05591, EC 3.5.5.1). Catalysed by nitrilase: BC359_07360, BC359_18825.
* Benzamide <=> Benzoate. Benzamide + H2O <=> Benzoate + Ammonia (R05590, EC 3.5.1.4). Catalysed by amidase: BC359_15745.
* L-Fucose <=> L-Fucono-1,5-lactone. L-Fucose + NAD+ <=> L-Fucono-1,5-lactone + NADH + H+ (R08926, EC 1.1.1.122). Catalysed by D-threo-aldose 1-dehydrogenase: BC359_13420.
* 1D-chiro-Inositol <=> 1-Keto-D-chiro-inositol. 1D-chiro-Inositol + NAD+ <=> 1-Keto-D-chiro-inositol + NADH + H+ (R09951, EC 1.1.1.369). Catalysed by myo-inositol 2-dehydrogenase / D-chiro-inositol 1-dehydrogenase: BC359_15700, BC359_15710.
* scyllo-Inositol <=> 2,4,6/3,5-Pentahydroxycyclohexanone. scyllo-Inositol + NADP+ <=> 2,4,6/3,5-Pentahydroxycyclohexanone + NADPH + H+ (R09954, EC 1.1.1.-). Catalysed by scyllo-inositol 2-dehydrogenase (NADP+): BC359_15890.
* 3,24-Dioxocholest-4-en-26-oyl-CoA <=> 3-Oxochol-4-en-24-oyl-CoA. 3,24-Dioxocholest-4-en-26-oyl-CoA + CoA <=> 3-Oxochol-4-en-24-oyl-CoA + Propanoyl-CoA (R13467, EC 2.3.1.16). Catalysed by acetyl-CoA acyltransferase: BC359_02605.
* 3,22-Dioxochol-4-en-24-oyl-CoA <=> 3-Oxopregnene-20-carboxyl-CoA. 3,22-Dioxochol-4-en-24-oyl-CoA + CoA <=> 3-Oxopregnene-20-carboxyl-CoA + Acetyl-CoA (R13471, EC 2.3.1.16). Catalysed by acetyl-CoA acyltransferase: BC359_02605.
* 3-[(3aS,4S,5R,7aS)-5-Hydroxy-7a-methyl-1-oxooctahydro-1H-inden-4-yl]-3-oxopropanoyl-CoA <=> (3aS,4S,5R,7aS)-5-Hydroxy-7a-methyl-1-oxooctahydro-1H-indene-4-carboxyl-CoA + Acetyl-CoA. 3-[(3aS,4S,5R,7aS)-5-Hydroxy-7a-methyl-1-oxooctahydro-1H-inden-4-yl]-3-oxopropanoyl-CoA + CoA <=> (3aS,4S,5R,7aS)-5-Hydroxy-7a-methyl-1-oxooctahydro-1H-indene-4-carboxyl-CoA + Acetyl-CoA (R13479, EC 2.3.1.16). Catalysed by acetyl-CoA acyltransferase: BC359_02605.
* 9-Carboxy-6-methyl-3,7-dioxononanoyl-CoA <=> 7-Carboxy-4-methyl-5-oxoheptanoyl-CoA. 9-Carboxy-6-methyl-3,7-dioxononanoyl-CoA + CoA <=> 7-Carboxy-4-methyl-5-oxoheptanoyl-CoA + Acetyl-CoA (R13483, EC 2.3.1.16). Catalysed by acetyl-CoA acyltransferase: BC359_02605.

Name of this pathway: Microbial metabolism in diverse environments - Priestia flexa
KEGG pathway bfx01120

[Modules complete in this genome]
* Formaldehyde assimilation, ribulose monophosphate pathway (M00345)
* Pentose phosphate pathway (Pentose phosphate cycle) (M00004)
* Pentose phosphate pathway, oxidative phase, glucose-6P => ribulose-5P (M00006)
* Pentose phosphate pathway, non-oxidative phase, fructose-6P => ribose-5P (M00007)
* Assimilatory sulfate reduction, sulfate => H2S (M00176)
* Phosphate acetyltransferase-acetate kinase pathway, acetyl-CoA => acetate (M00579)
* Pentose phosphate pathway, archaea, fructose-6P => ribose-5P (M00580)
* CAM (Crassulacean acid metabolism), dark (M00168)
